AGORA2 Helicobacter pylori OK113: Nucleotide interconversion
Organism: Helicobacter pylori OK113
53 reactions and 31 genes.
Reactions are grouped by the subsystem they have in other AGORA2 strains.

- 2,3-cyclic UMP(1-) + H2O -> 3-UMP(2-) + H+ in the cytoplasm. 2,3-Cyclic UMP 3-nucleotidohydrolase (EC 3.1.4.16), encoded by WP_015427348.1 or HPOK113_RS00625.
- 2,3-Cyclic CMP + H2O -> 3-cmp + H+ in the cytoplasm. 2,3-Cyclic CMP 3-nucleotidohydrolase (EC 3.1.4.16), encoded by WP_015427348.1 or HPOK113_RS00625.
- 2,3-Cyclic AMP + H2O -> 3-AMP(2-) + H+ in the cytoplasm. 2,3-Cyclic AMP 3-nucleotidohydrolase (EC 3.1.4.16), encoded by WP_015427348.1 or HPOK113_RS00625.
- 2,3-Cyclic GMP + H2O -> 3-GMP + H+ in the cytoplasm. 2,3-Cyclic GMP 3-nucleotidohydrolase (EC 3.1.4.16), encoded by WP_015427348.1 or HPOK113_RS00625.
- AMP + ATP <-> 2 ADP in the cytoplasm. Adenylate Kinase (EC 2.7.4.3), encoded by 1248725.3.689_17.peg.
- AMP + triphosphate(5-) <-> ADP + Diphosphate in the cytoplasm. adenylate kinase (Inorganic triphosphate) (EC 2.7.4.3), encoded by HPOK113_RS03250 or WP_015427769.1.
- AMP + GTP <-> ADP + GDP in the cytoplasm. Adentylate Kinase (GTP) (EC 2.7.4.10, 2.7.4.4), encoded by 1248725.3.689_17.peg.
- Adenosine + ATP -> ADP + AMP + H+ in the cytoplasm. Adenosine Kinase (EC 2.7.1.20, 2.7.1.74), encoded by HPOK113_RS04295 or WP_015427941.1.
- H2O + adenosine 3,5-bismonophosphate(4-) -> AMP + phosphate in the cytoplasm. 3, 5-Bisphosphate Nucleotidase (EC 3.1.3.7, 3.1.3.97), no gene assigned.
- ATP + CMP <-> ADP + CDP in the cytoplasm. Cytidylate Kinase (CMP) (EC 2.7.4.14, 2.7.4.25), no gene assigned.
- AMP + CTP <-> ADP + CDP in the cytoplasm. adenylate kinase (CTP), encoded by 1248725.3.689_17.peg.
- ATP + CDP <-> ADP + CTP in the cytoplasm. Nucleoside-Diphosphate Kinase (ATP:CDP) (EC 2.7.4.6), encoded by HPOK113_RS01090 or WP_000813733.1.
- CTP + H2O + H+ -> Ammonium + UTP in the cytoplasm. dCTP deaminase (EC 3.5.4.13), encoded by WP_015428110.1 or HPOK113_RS05315.
- ATP + Ammonium + UTP -> ADP + CTP + 2 H+ + phosphate in the cytoplasm. CTP Synthase (NH3) (EC 6.3.4.2), encoded by HPOK113_RS01840 or WP_015427257.1.
- ATP + UDP <-> ADP + UTP in the cytoplasm. Nucleoside-Diphosphate Kinase (ATP:UDP) (EC 2.7.4.6), encoded by 1248725.3.229_16.peg.
- AMP + UTP <-> ADP + UDP in the cytoplasm. Uridine triphosphate:AMP phosphotransferase (EC 2.7.4.10), encoded by 1248725.3.689_17.peg.
- CDP + Reduced thioredoxin -> dCDP + H2O + Oxidized thioredoxin in the cytoplasm. Ribonucleoside-Diphosphate Reductase (CDP) (EC 1.17.4.1), encoded by HPOK113_RS05355 or HPOK113_RS03540.
- AMP + dCTP <-> ADP + dCDP in the cytoplasm. adenylate kinase (dCTP), encoded by 1248725.3.689_17.peg.
- ATP + dCDP <-> ADP + dCTP in the cytoplasm. Nucleoside-Diphosphate Kinase (ATP:dCDP) (EC 2.7.4.6), encoded by HPOK113_RS01090 or WP_000813733.1.
- dCTP + H2O + H+ -> dUTP + Ammonium in the cytoplasm. dCTP deaminase (EC 3.5.4.13), encoded by WP_015428110.1 or HPOK113_RS05315.
- AMP + dUTP <-> ADP + dUDP in the cytoplasm. adenylate kinase (dUTP), encoded by 1248725.3.689_17.peg.
- ATP + dUDP <-> ADP + dUTP in the cytoplasm. Nucleoside-Diphosphate Kinase (ATP:dUDP) (EC 2.7.4.6), encoded by HPOK113_RS01090 or WP_000813733.1.
- ATP + dUMP <-> ADP + dUDP in the cytoplasm. ATP:dUMP Phosphotransferase (EC 3.2.1.18), encoded by HPOK113_RS01700 or WP_000551229.1 or WP_015428360.1.
- ATP + dGMP <-> ADP + dGDP in the cytoplasm. Deoxyguanylate Kinase (dGMP:ATP) (EC 2.7.4.12, 2.7.4.13, 2.7.4.8), encoded by HPOK113_RS01700 or WP_000551229.1 or WP_000551229.1 or HPOK113_RS01700.
- AMP + dGTP <-> ADP + dGDP in the cytoplasm. adenylate kinase (dGTP), encoded by 1248725.3.689_17.peg.
- ATP + dGDP <-> ADP + dGTP in the cytoplasm. Nucleoside-Diphosphate Kinase (ATP:dGDP) (EC 2.7.4.6), encoded by HPOK113_RS01090 or WP_000813733.1.
- Deoxyuridine + phosphate <-> 2-Deoxy-D-ribose 1-phosphate + uracil in the cytoplasm. Deoxyuridine Phosphorylase (EC 2.4.2.1, 2.4.2.2, 2.4.2.3, 2.4.2.4), encoded by HPOK113_RS05800 or WP_015428411.1 or WP_000725396.1 or WP_015428181.1.
- Guanosine 3-diphosphate 5-triphosphate + H2O -> H+ + phosphate + Guanosine 3,5-bis(diphosphate) in the cytoplasm. guanosine-5-triphosphate,3-diphosphate diphosphatase (EC 3.6.1.40), encoded by WP_015427492.1.
- H2O + Guanosine 3,5-bis(diphosphate) -> GDP + Diphosphate in the cytoplasm. guanosine-3,5-bis(diphosphate) 3-diphosphatase (EC 3.1.7.2), encoded by HPOK113_RS04010.
- ATP + GDP <-> ADP + GTP in the cytoplasm. Nucleoside-Diphosphate Kinase (ATP:GDP) (EC 2.7.4.6), encoded by HPOK113_RS01090 or WP_000813733.1.
- ATP + dIDP <-> ADP + dITP(4-) in the cytoplasm. Nucleoside-Diphosphate Kinase (ATP:DIDP) (EC 2.7.4.6), encoded by WP_000813733.1.
- ATP + IDP(3-) <-> ADP + ITP(3-) in the cytoplasm. Nucleoside-Diphosphate Kinase (ATP:IDP) (EC 2.7.4.6), encoded by HPOK113_RS01090 or WP_000813733.1.
- ATP + Nucleoside phosphate <-> ADP + Nucleoside diphosphate in the cytoplasm. ATP:nucleoside-phosphate phosphotransferase, encoded by WP_000551229.1 or HPOK113_RS01700.
- Adenosine + phosphate <-> Adenine + alpha-D-Ribose 1-phosphate in the cytoplasm. Purine-Nucleoside Phosphorylase (Adenosine) (EC 2.4.2.1), encoded by HPOK113_RS05800 or WP_015428411.1 or WP_000725396.1 or WP_015428181.1.
- phosphate + xanthosine <-> alpha-D-Ribose 1-phosphate + Xanthine in the cytoplasm. Purine-Nucleoside Phosphorylase (Xanthosine) (EC 2.4.2.-, 2.4.2.1), encoded by HPOK113_RS05800 or WP_000725396.1 or WP_015428181.1 or WP_015428411.1.
- ADP + Reduced thioredoxin -> dADP + H2O + Oxidized thioredoxin in the cytoplasm. Ribonucleoside-Diphosphate Reductase (ADP) (EC 1.17.4.1), encoded by HPOK113_RS05355 or HPOK113_RS03540.
- AMP + dATP <-> ADP + dADP in the cytoplasm. adenylate kinase (dATP), encoded by 1248725.3.689_17.peg.
- dATP + GMP <-> dADP + GDP in the cytoplasm. guanylate kinase (GMPdATP) (EC 2.7.4.8), encoded by HPOK113_RS01700 or WP_000551229.1.
- ATP + dADP <-> ADP + dATP in the cytoplasm. Nucleoside-Diphosphate Kinase (ATP:dADP) (EC 2.7.4.6), encoded by HPOK113_RS01090 or WP_000813733.1.
- ATP + dAMP(2-) <-> ADP + dADP in the cytoplasm. ATP:AMP Phosphotransferase Ec:2.7.4.11, encoded by WP_015427769.1 or HPOK113_RS03250.
- GDP + Reduced thioredoxin -> dGDP + H2O + Oxidized thioredoxin in the cytoplasm. Ribonucleoside-Diphosphate Reductase (GDP) (EC 1.17.4.1), encoded by HPOK113_RS05355 or HPOK113_RS03540.
- Reduced thioredoxin + UDP -> dUDP + H2O + Oxidized thioredoxin in the cytoplasm. Ribonucleoside-Diphosphate Reductase (UDP) (EC 1.17.4.1), encoded by HPOK113_RS05355 or HPOK113_RS03540.
- ATP + H+ + sulfate -> 5-adenylyl sulfate(2-) + Diphosphate in the cytoplasm. Sulfate Adenylyltransferase (EC 2.7.7.4), encoded by 1248725.3.899_11.peg.
- dUMP + 5,10-Methylenetetrahydrofolate -> 7,8-Dihydrofolate + dTMP in the cytoplasm. Thymidylate Synthase (EC 2.1.1.45), no gene assigned.
- ATP + dTMP -> ADP + dTDP in the cytoplasm. DTMP Kinase (EC 2.7.4.12, 2.7.4.13, 2.7.4.9), encoded by HPOK113_RS07160 or WP_015428360.1.
- AMP + dTTP <-> ADP + dTDP in the cytoplasm. adenylate kinase (dTTP), encoded by 1248725.3.689_17.peg.
- ATP + dTDP <-> ADP + dTTP in the cytoplasm. Nucleoside-Diphosphate Kinase (ATP:dTDP) (EC 2.7.4.6), encoded by HPOK113_RS01090 or WP_000813733.1.
- ATP + UMP <-> ADP + UDP in the cytoplasm. UMP Kinase (EC 2.7.4.14, 2.7.4.22, 2.7.4.4), encoded by WP_015427769.1 or HPOK113_RS03250 or WP_000551229.1 or HPOK113_RS01700.
- L-aspartate + GTP + IMP -> N6-(1,2-Dicarboxyethyl)-AMP + GDP + 2 H+ + phosphate in the cytoplasm. Adenylosuccinate Synthase (EC 6.3.4.4), encoded by 1248725.3.291.peg.
- ATP + GMP <-> ADP + GDP in the cytoplasm. Guanylate Kinase (GMP:ATP) (EC 2.7.4.8), encoded by HPOK113_RS01700 or WP_000551229.1 or WP_000551229.1 or HPOK113_RS01700.
- GMP + 2 H+ + NADPH -> IMP + NADP+ + Ammonium in the cytoplasm. GMP Reductase (EC 1.7.1.7), encoded by 1248725.3.939.peg.
- H2O + IMP + NAD+ -> H+ + NADH + Xanthosine 5-phosphate in the cytoplasm. IMP Dehydrogenase (EC 1.1.1.205), encoded by 1248725.3.1092_19.peg.
- ATP + L-glutamine + H2O + Xanthosine 5-phosphate -> AMP + L-glutamate + GMP + 2 H+ + Diphosphate in the cytoplasm. GMP Synthase (EC 6.3.5.2), encoded by 1248725.3.917_17.peg.